One subsystem of Model Exported from COBRA Toolbox (emilpaulitz/PCM), a genome-scale metabolic model of an organism or community that the file does not name: 15 reactions and 3 genes.

- UDP-alpha-D-galactose [chloroplast] + [GL0201] DG(18:2(9Z,12Z)/18:2(9Z,12Z)) [chloroplastMembrane] + 0.447825 prot_standard [chloroplast] -> Uridine diphosphate [chloroplast] + H+, proton [chloroplast] + [GL0501] MGDG(18:2(9Z,12Z)/18:2(9Z,12Z)) [chloroplastMembrane]. monogalactosyldiacylglycerol synthase (EC 2.4.1.46), no gene assigned.
- O2, oxygen [chloroplast] + 2 H+, proton [chloroplast] + 2 Reduced ferredoxin [chloroplast] + [GL0501] MGDG(18:1(9Z)/18:2(9Z,12Z)) [chloroplastMembrane] + 91.6688 prot_G01078 [chloroplast] -> 2 H2O, water [chloroplast] + 2 Oxidized ferredoxin [chloroplast] + [GL0501] MGDG(18:2(9Z,12Z)/18:2(9Z,12Z)) [chloroplastMembrane]. omega-6 fatty acid desaturase, chloroplastic (EC 1.14.19.23), encoded by ATBay_0_4G37960.
- O2, oxygen [chloroplast] + 2 H+, proton [chloroplast] + 2 Reduced ferredoxin [chloroplast] + [GL0501] MGDG(18:2(9Z,12Z)/18:2(9Z,12Z)) [chloroplastMembrane] + 70.4346 prot_G00828 [chloroplast] -> 2 H2O, water [chloroplast] + 2 Oxidized ferredoxin [chloroplast] + [GL0501] MGDG(18:2(9Z,12Z)_18:3(9Z,12Z,15Z)) [chloroplastMembrane]. sn-2 acyl-lipid omega-3 desaturase, chloroplastic (EC 1.14.19.35), encoded by ATBay_0_3G20060.
- O2, oxygen [chloroplast] + 2 H+, proton [chloroplast] + 2 Reduced ferredoxin [chloroplast] + [GL0501] MGDG(18:2(9Z,12Z)_18:3(9Z,12Z,15Z)) [chloroplastMembrane] + 70.4346 prot_G00828 [chloroplast] -> 2 H2O, water [chloroplast] + 2 Oxidized ferredoxin [chloroplast] + [GL0501] MGDG(18:3(9Z,12Z,15Z)/18:3(9Z,12Z,15Z)) [chloroplastMembrane]. sn-2 acyl-lipid omega-3 desaturase, chloroplastic (EC 1.14.19.35), encoded by ATBay_0_3G20060.
- O2, oxygen [chloroplast] + 2 H+, proton [chloroplast] + 2 Reduced ferredoxin [chloroplast] + [GL0501] MGDG(18:2(9Z,12Z)_18:3(9Z,12Z,15Z)) [chloroplastMembrane] + 69.0637 prot_G01559 [chloroplast] -> 2 H2O, water [chloroplast] + 2 Oxidized ferredoxin [chloroplast] + [GL0501] MGDG(18:3(9Z,12Z,15Z)/18:3(9Z,12Z,15Z)) [chloroplastMembrane]. sn-2 acyl-lipid omega-3 desaturase, chloroplastic (EC 1.14.19.35), encoded by ATBay_0_5G14370.
- O2, oxygen [chloroplast] + 2 H+, proton [chloroplast] + 2 Reduced ferredoxin [chloroplast] + [GL0501] MGDG(18:2(9Z,12Z)/18:2(9Z,12Z)) [chloroplastMembrane] + 69.0637 prot_G01559 [chloroplast] -> 2 H2O, water [chloroplast] + 2 Oxidized ferredoxin [chloroplast] + [GL0501] MGDG(18:2(9Z,12Z)_18:3(9Z,12Z,15Z)) [chloroplastMembrane]. sn-2 acyl-lipid omega-3 desaturase, chloroplastic (EC 1.14.19.35), encoded by ATBay_0_5G14370.
- O2, oxygen [chloroplast] + 2 H+, proton [chloroplast] + 2 Reduced ferredoxin [chloroplast] + [GL0501] DGDG(18:1(9Z)_18:2(9Z,12Z)) [chloroplastMembrane] + 91.6688 prot_G01078 [chloroplast] -> 2 H2O, water [chloroplast] + 2 Oxidized ferredoxin [chloroplast] + [GL0501] DGDG(18:2(9Z,12Z)/18:2(9Z,12Z)) [chloroplastMembrane]. omega-6 fatty acid desaturase, chloroplastic (EC 1.14.19.23), encoded by ATBay_0_4G37960.
- O2, oxygen [chloroplast] + 2 H+, proton [chloroplast] + 2 Reduced ferredoxin [chloroplast] + [GL0501] DGDG(18:2(9Z,12Z)/18:2(9Z,12Z)) [chloroplastMembrane] + 70.4346 prot_G00828 [chloroplast] -> 2 H2O, water [chloroplast] + 2 Oxidized ferredoxin [chloroplast] + [GL0501] DGDG(18:2(9Z,12Z)_18:3(9Z,12Z,15Z)) [chloroplastMembrane]. sn-2 acyl-lipid omega-3 desaturase, chloroplastic (EC 1.14.19.35), encoded by ATBay_0_3G20060.
- O2, oxygen [chloroplast] + 2 H+, proton [chloroplast] + 2 Reduced ferredoxin [chloroplast] + [GL0501] DGDG(18:2(9Z,12Z)_18:3(9Z,12Z,15Z)) [chloroplastMembrane] + 70.4346 prot_G00828 [chloroplast] -> 2 H2O, water [chloroplast] + 2 Oxidized ferredoxin [chloroplast] + [GL0501] DGDG(18:3(9Z,12Z,15Z)/18:3(9Z,12Z,15Z)) [chloroplastMembrane]. sn-2 acyl-lipid omega-3 desaturase, chloroplastic (EC 1.14.19.35), encoded by ATBay_0_3G20060.
- O2, oxygen [chloroplast] + 2 H+, proton [chloroplast] + 2 Reduced ferredoxin [chloroplast] + [GL0501] DGDG(18:2(9Z,12Z)_18:3(9Z,12Z,15Z)) [chloroplastMembrane] + 69.0637 prot_G01559 [chloroplast] -> 2 H2O, water [chloroplast] + 2 Oxidized ferredoxin [chloroplast] + [GL0501] DGDG(18:3(9Z,12Z,15Z)/18:3(9Z,12Z,15Z)) [chloroplastMembrane]. sn-2 acyl-lipid omega-3 desaturase, chloroplastic (EC 1.14.19.35), encoded by ATBay_0_5G14370.
- O2, oxygen [chloroplast] + 2 H+, proton [chloroplast] + 2 Reduced ferredoxin [chloroplast] + [GL0501] DGDG(18:2(9Z,12Z)/18:2(9Z,12Z)) [chloroplastMembrane] + 69.0637 prot_G01559 [chloroplast] -> 2 H2O, water [chloroplast] + 2 Oxidized ferredoxin [chloroplast] + [GL0501] DGDG(18:2(9Z,12Z)_18:3(9Z,12Z,15Z)) [chloroplastMembrane]. sn-2 acyl-lipid omega-3 desaturase, chloroplastic (EC 1.14.19.35), encoded by ATBay_0_5G14370.
- O2, oxygen [chloroplast] + 2 H+, proton [chloroplast] + 2 Reduced ferredoxin [chloroplast] + [GL0501] MGDG(16:0/18:2(9Z,12Z)), eukaryotic [chloroplastMembrane] + 70.4346 prot_G00828 [chloroplast] -> 2 H2O, water [chloroplast] + 2 Oxidized ferredoxin [chloroplast] + [GL0501] MGDG(16:0/18:3(9Z,12Z,15Z)), eukaryotic [chloroplastMembrane]. sn-2 acyl-lipid omega-3 desaturase, chloroplastic (EC 1.14.19.35), encoded by ATBay_0_3G20060.
- O2, oxygen [chloroplast] + 2 H+, proton [chloroplast] + 2 Reduced ferredoxin [chloroplast] + [GL0501] MGDG(16:0/18:2(9Z,12Z)), eukaryotic [chloroplastMembrane] + 69.0637 prot_G01559 [chloroplast] -> 2 H2O, water [chloroplast] + 2 Oxidized ferredoxin [chloroplast] + [GL0501] MGDG(16:0/18:3(9Z,12Z,15Z)), eukaryotic [chloroplastMembrane]. sn-2 acyl-lipid omega-3 desaturase, chloroplastic (EC 1.14.19.35), encoded by ATBay_0_5G14370.
- O2, oxygen [chloroplast] + 2 H+, proton [chloroplast] + 2 Reduced ferredoxin [chloroplast] + [GL0501] DGDG(16:0/18:2(9Z,12Z)), eukaryotic [chloroplastMembrane] + 70.4346 prot_G00828 [chloroplast] -> 2 H2O, water [chloroplast] + 2 Oxidized ferredoxin [chloroplast] + [GL0501] DGDG(16:0/18:3(9Z,12Z,15Z)), eukaryotic [chloroplastMembrane]. sn-2 acyl-lipid omega-3 desaturase, chloroplastic (EC 1.14.19.35), encoded by ATBay_0_3G20060.
- O2, oxygen [chloroplast] + 2 H+, proton [chloroplast] + 2 Reduced ferredoxin [chloroplast] + [GL0501] DGDG(16:0/18:2(9Z,12Z)), eukaryotic [chloroplastMembrane] + 69.0637 prot_G01559 [chloroplast] -> 2 H2O, water [chloroplast] + 2 Oxidized ferredoxin [chloroplast] + [GL0501] DGDG(16:0/18:3(9Z,12Z,15Z)), eukaryotic [chloroplastMembrane]. sn-2 acyl-lipid omega-3 desaturase, chloroplastic (EC 1.14.19.35), encoded by ATBay_0_5G14370.

Genes: ATBay_0_4G37960, ATBay_0_3G20060, ATBay_0_5G14370

Subsystem: galactolipid synthesis, eukaryotic pathway